One subsystem of iECO26_1355 (pascalaldo/bigg_models_data), a genome-scale metabolic model of an organism or community that the file does not name: 248 reactions and 26 genes (part 1 of 2).
The model file names no subsystems; reactions are grouped by the subsystem or pathway that their identifiers have in BiGG, VMH, KEGG or MetaCyc, so a group may be only a fragment of its pathway.

reaction | equation | compartment | EC | gene rule | PMID
acyl-(acyl carrier protein):phosphate acyltransferase (C12:0) | Dodecanoyl-ACP (n-C12:0ACP) + H+ + Phosphate → acyl carrier protein + Dodecanoly-phosphate (n-C12:0) | cytosol | - | ECO26_1427 and ECO26_1423 | -
acyl-phosphate:glycerol-3-phosphate acyltransferase (C12:0) | Dodecanoly-phosphate (n-C12:0) + Glycerol 3-phosphate → 1-dodecanoyl-sn-glycerol 3-phosphate + H+ + Phosphate | cytosol | - | ECO26_4161 | -
1-tetradecanoyl-sn-glycerol 3-phosphate O-acyltransferase (n-C12:0) | 1-dodecanoyl-sn-glycerol 3-phosphate + Dodecanoyl-ACP (n-C12:0ACP) → acyl carrier protein + 1,2-didodecanoyl-sn-glycerol 3-phosphate | cytosol | 2.3.1.51 | ECO26_4122 | -
CDP-diacylglycerol synthetase (n-C12:0) | CTP + H+ + 1,2-didodecanoyl-sn-glycerol 3-phosphate → CDP-1,2-didodecanoylglycerol + Diphosphate | cytosol | 2.7.7.41 | ECO26_0177 | -
CDP-Diacylglycerol pyrophostatase (n-C12:0) | CDP-1,2-didodecanoylglycerol + H2O → CMP + 2 H+ + 1,2-didodecanoyl-sn-glycerol 3-phosphate | cytosol | 3.6.1.26 | ECO26_4667 | -
Phosphatidate phosphatase (n-C12:0) | H2O + 1,2-didodecanoyl-sn-glycerol 3-phosphate → 1,2-Diacyl-sn-glycerol (didodecanoyl, n-C12:0) + Phosphate | cytosol | - | ECO26_1844 | -
diacylglycerol kinase (n-C12:0) | 1,2-Diacyl-sn-glycerol (didodecanoyl, n-C12:0) + ATP → ADP + H+ + 1,2-didodecanoyl-sn-glycerol 3-phosphate | cytosol | - | ECO26_5158 | -
Phosphatidylglycerol synthase (n-C12:0) | CDP-1,2-didodecanoylglycerol + Glycerol 3-phosphate → CMP + H+ + Phosphatidylglycerophosphate (didodecanoyl, n-C12:0) | cytosol | 2.7.8.5 | ECO26_2804 | -
phosphatidylglycerol phosphate phosphatase (n-C14:0) | H2O + Phosphatidylglycerophosphate (didodecanoyl, n-C12:0) → Phosphatidylglycerol (didodecanoyl, n-C12:0) + Phosphate | cytosol | 3.1.3.27 | ECO26_1844 or ECO26_0450 | -
Lysophospholipase L2 (acyltransferase, 2-acyl-glycerophosphoethanolamine, n-C12:0) | 2-Acyl-sn-glycero-3-phosphoethanolamine (n-C12:0) + Phosphatidylglycerol (didodecanoyl, n-C12:0) → acyl phosphatidylglycerol (n-C12:0) + sn-Glycero-3-phosphoethanolamine | cytosol | - | ECO26_4760 | -
Glycerophosphodiester phosphodiesterase (Glycerophosphoethanolamine) | sn-Glycero-3-phosphoethanolamine + H2O → Ethanolamine + Glycerol 3-phosphate + H+ | cytosol | 3.1.4.2, 3.1.4.46 | ECO26_4536 | -
acyl-phosphate:glycerol-3-phosphate acyltransferase (C14:0) | Glycerol 3-phosphate + Tetradecanoyl-phosphate (n-C14:0) → 1-tetradecanoyl-sn-glycerol 3-phosphate + H+ + Phosphate | cytosol | - | ECO26_4161 | -
1-tetradecanoyl-sn-glycerol 3-phosphate O-acyltransferase (n-C14:0) | 1-tetradecanoyl-sn-glycerol 3-phosphate + Myristoyl-ACP (n-C14:0ACP) → acyl carrier protein + 1,2-ditetradecanoyl-sn-glycerol 3-phosphate | cytosol | 2.3.1.51 | ECO26_4122 | -
CDP-diacylglycerol synthetase (n-C14:0) | CTP + H+ + 1,2-ditetradecanoyl-sn-glycerol 3-phosphate → CDP-1,2-ditetradecanoylglycerol + Diphosphate | cytosol | 2.7.7.41 | ECO26_0177 | -
CDP-Diacylglycerol pyrophostatase (n-C14:0) | CDP-1,2-ditetradecanoylglycerol + H2O → CMP + 2 H+ + 1,2-ditetradecanoyl-sn-glycerol 3-phosphate | cytosol | 3.6.1.26 | ECO26_4667 | -
Phosphatidate phosphatase (n-C14:0) | H2O + 1,2-ditetradecanoyl-sn-glycerol 3-phosphate → 1,2-Diacyl-sn-glycerol (ditetradecanoyl, n-C14:0) + Phosphate | cytosol | - | ECO26_1844 | -
diacylglycerol kinase (n-C14:0) | 1,2-Diacyl-sn-glycerol (ditetradecanoyl, n-C14:0) + ATP → ADP + H+ + 1,2-ditetradecanoyl-sn-glycerol 3-phosphate | cytosol | - | ECO26_5158 | -
Phosphatidylglycerol synthase (n-C14:0) | CDP-1,2-ditetradecanoylglycerol + Glycerol 3-phosphate → CMP + H+ + Phosphatidylglycerophosphate (ditetradecanoyl, n-C14:0) | cytosol | - | ECO26_2804 | -
phosphatidylglycerol phosphate phosphatase (n-C14:0) | H2O + Phosphatidylglycerophosphate (ditetradecanoyl, n-C14:0) → Phosphatidylglycerol (ditetradecanoyl, n-C14:0) + Phosphate | cytosol | - | ECO26_1844 or ECO26_0450 | -
Lysophospholipase L2 (acyltransferase, 2-acyl-glycerophosphoethanolamine, n-C14:0) | 2-Acyl-sn-glycero-3-phosphoethanolamine (n-C14:0) + Phosphatidylglycerol (ditetradecanoyl, n-C14:0) → acyl phosphatidylglycerol (n-C14:0) + sn-Glycero-3-phosphoethanolamine | cytosol | - | ECO26_4760 | -
Lysophospholipase L2 (acyltransferase, 2-acyl-glycerophosphoglycerol, n-C14:0) | 2-Acyl-sn-glycero-3-phosphoglycerol (n-C14:0) + Phosphatidylglycerol (ditetradecanoyl, n-C14:0) → acyl phosphatidylglycerol (n-C14:0) + Glycerophosphoglycerol | cytosol | - | ECO26_4760 | -
Glycerophosphodiester phosphodiesterase (Glycerophosphoglycerol) | Glycerophosphoglycerol + H2O → Glycerol 3-phosphate + Glycerol + H+ | cytosol | 3.1.4.46 | ECO26_4536 | -
acyl-phosphate:glycerol-3-phosphate acyltransferase (C14:1) | Glycerol 3-phosphate + Tetradecanoyl-phosphate (n-C14:1) → 1-tetradec-7-enoyl-sn-glycerol 3-phosphate + H+ + Phosphate | cytosol | - | ECO26_4161 | -
1-tetradec-7-enoyl-sn-glycerol 3-phosphate O-acyltransferase (n-C14:1) | 1-tetradec-7-enoyl-sn-glycerol 3-phosphate + cis-tetradec-7-enoyl-[acyl-carrier protein] (n-C14:1) → acyl carrier protein + 1,2-ditetradec-7-enoyl-sn-glycerol 3-phosphate | cytosol | 2.3.1.51 | ECO26_4122 | -
CDP-diacylglycerol synthetase (n-C14:1) | CTP + H+ + 1,2-ditetradec-7-enoyl-sn-glycerol 3-phosphate → CDP-1,2-ditetradec-7-enoylglycerol + Diphosphate | cytosol | 2.7.7.41 | ECO26_0177 | -
CDP-Diacylglycerol pyrophostatase (n-C14:1) | CDP-1,2-ditetradec-7-enoylglycerol + H2O → CMP + 2 H+ + 1,2-ditetradec-7-enoyl-sn-glycerol 3-phosphate | cytosol | 3.6.1.26 | ECO26_4667 | -
Phosphatidate phosphatase (n-C14:1) | H2O + 1,2-ditetradec-7-enoyl-sn-glycerol 3-phosphate → 1,2-Diacyl-sn-glycerol (ditetradec-7-enoyl, n-C14:1) + Phosphate | cytosol | - | ECO26_1844 | -
diacylglycerol kinase (n-C14:1) | 1,2-Diacyl-sn-glycerol (ditetradec-7-enoyl, n-C14:1) + ATP → ADP + H+ + 1,2-ditetradec-7-enoyl-sn-glycerol 3-phosphate | cytosol | - | ECO26_5158 | -
Phosphatidylglycerol synthase (n-C14:1) | CDP-1,2-ditetradec-7-enoylglycerol + Glycerol 3-phosphate → CMP + H+ + Phosphatidylglycerophosphate (ditetradec-7-enoyl, n-C14:1) | cytosol | - | ECO26_2804 | -
phosphatidylglycerol phosphate phosphatase (n-C14:1) | H2O + Phosphatidylglycerophosphate (ditetradec-7-enoyl, n-C14:1) → Phosphatidylglycerol (ditetradec-7-enoyl, n-C14:1) + Phosphate | cytosol | - | ECO26_1844 or ECO26_0450 | -
Lysophospholipase L2 (acyltransferase, 2-acyl-glycerophosphoethanolamine, n-C14:1) | 2-Acyl-sn-glycero-3-phosphoethanolamine (n-C14:1) + Phosphatidylglycerol (ditetradec-7-enoyl, n-C14:1) → acyl phosphatidylglycerol (n-C14:1) + sn-Glycero-3-phosphoethanolamine | cytosol | - | ECO26_4760 | -
Lysophospholipase L2 (acyltransferase, 2-acyl-glycerophosphoglycerol, n-C14:1) | 2-Acyl-sn-glycero-3-phosphoglycerol (n-C14:1) + Phosphatidylglycerol (ditetradec-7-enoyl, n-C14:1) → acyl phosphatidylglycerol (n-C14:1) + Glycerophosphoglycerol | cytosol | - | ECO26_4760 | -
Phosphatidylserine syntase (n-C14:1) | CDP-1,2-ditetradec-7-enoylglycerol + L-Serine → CMP + H+ + phosphatidylserine (ditetradec-7-enoyl, n-C14:1) | cytosol | - | ECO26_3632 | -
Phosphatidylserine decarboxylase (n-C14:1) | H+ + phosphatidylserine (ditetradec-7-enoyl, n-C14:1) → CO2 + phosphatidylethanolamine (ditetradec-7-enoyl, n-C14:1) | cytosol | - | ECO26_5329 | -
acyl-phosphate:glycerol-3-phosphate acyltransferase (C16:0) | Glycerol 3-phosphate + Hexadecanoyl-phosphate (n-C16:0) → 1-hexadecanoyl-sn-glycerol 3-phosphate + H+ + Phosphate | cytosol | - | ECO26_4161 | -
1-hexadecanoyl-sn-glycerol 3-phosphate O-acyltransferase (n-C16:0) | 1-hexadecanoyl-sn-glycerol 3-phosphate + Palmitoyl-ACP (n-C16:0ACP) → acyl carrier protein + 1,2-dihexadecanoyl-sn-glycerol 3-phosphate | cytosol | 2.3.1.51 | ECO26_4122 | -
CDP-diacylglycerol synthetase (n-C16:0) | CTP + H+ + 1,2-dihexadecanoyl-sn-glycerol 3-phosphate → CDP-1,2-dihexadecanoylglycerol + Diphosphate | cytosol | 2.7.7.41 | ECO26_0177 | -
CDP-Diacylglycerol pyrophostatase (n-C16:0) | CDP-1,2-dihexadecanoylglycerol + H2O → CMP + 2 H+ + 1,2-dihexadecanoyl-sn-glycerol 3-phosphate | cytosol | 3.6.1.26 | ECO26_4667 | -
Phosphatidate phosphatase (n-C16:0) | H2O + 1,2-dihexadecanoyl-sn-glycerol 3-phosphate → 1,2-Diacyl-sn-glycerol (dihexadecanoyl, n-C16:0) + Phosphate | cytosol | 3.1.3.4 | ECO26_1844 | -
diacylglycerol kinase (n-C16:0) | 1,2-Diacyl-sn-glycerol (dihexadecanoyl, n-C16:0) + ATP → ADP + H+ + 1,2-dihexadecanoyl-sn-glycerol 3-phosphate | cytosol | 2.7.1.107 | ECO26_5158 | -
Phosphatidylglycerol synthase (n-C16:0) | CDP-1,2-dihexadecanoylglycerol + Glycerol 3-phosphate → CMP + H+ + Phosphatidylglycerophosphate (dihexadecanoyl, n-C16:0) | cytosol | 2.7.8.5 | ECO26_2804 | -
phosphatidylglycerol phosphate phosphatase (n-C16:0) | H2O + Phosphatidylglycerophosphate (dihexadecanoyl, n-C16:0) → Phosphatidylglycerol (dihexadecanoyl, n-C16:0) + Phosphate | cytosol | 3.1.3.27 | ECO26_0450 or ECO26_1844 | -
Lysophospholipase L2 (acyltransferase, 2-acyl-glycerophosphoethanolamine, n-C16:0) | 2-Acyl-sn-glycero-3-phosphoethanolamine (n-C16:0) + Phosphatidylglycerol (dihexadecanoyl, n-C16:0) → acyl phosphatidylglycerol (n-C16:0) + sn-Glycero-3-phosphoethanolamine | cytosol | - | ECO26_4760 | -
Lysophospholipase L2 (acyltransferase, 2-acyl-glycerophosphoglycerol, n-C16:0) | 2-Acyl-sn-glycero-3-phosphoglycerol (n-C16:0) + Phosphatidylglycerol (dihexadecanoyl, n-C16:0) → acyl phosphatidylglycerol (n-C16:0) + Glycerophosphoglycerol | cytosol | - | ECO26_4760 | -
Phosphatidylserine syntase (n-C16:0) | CDP-1,2-dihexadecanoylglycerol + L-Serine → CMP + H+ + phosphatidylserine (dihexadecanoyl, n-C16:0) | cytosol | 2.7.8.8 | ECO26_3632 | -
Phosphatidylserine decarboxylase (n-C16:0) | H+ + phosphatidylserine (dihexadecanoyl, n-C16:0) → CO2 + phosphatidylethanolamine (dihexadecanoyl, n-C16:0) | cytosol | 4.1.1.65 | ECO26_5329 | -
acyl-phosphate:glycerol-3-phosphate acyltransferase (C16:1) | Glycerol 3-phosphate + Hexadecanoyl-phosphate (n-C16:1) → 1-hexadec-9-enoyl-sn-glycerol 3-phosphate + H+ + Phosphate | cytosol | - | ECO26_4161 | -
1-hexadec-7-enoyl-sn-glycerol 3-phosphate O-acyltransferase (n-C16:1) | 1-hexadec-9-enoyl-sn-glycerol 3-phosphate + cis-hexadec-9-enoyl-[acyl-carrier protein] (n-C16:1) → acyl carrier protein + 1,2-dihexadec-9-enoyl-sn-glycerol 3-phosphate | cytosol | 2.3.1.51 | ECO26_4122 | -
CDP-diacylglycerol synthetase (n-C16:1) | CTP + H+ + 1,2-dihexadec-9-enoyl-sn-glycerol 3-phosphate → CDP-1,2-dihexadec-9-enoylglycerol + Diphosphate | cytosol | 2.7.7.41 | ECO26_0177 | -
CDP-Diacylglycerol pyrophostatase (n-C16:1) | CDP-1,2-dihexadec-9-enoylglycerol + H2O → CMP + 2 H+ + 1,2-dihexadec-9-enoyl-sn-glycerol 3-phosphate | cytosol | 3.6.1.26 | ECO26_4667 | -
Phosphatidate phosphatase (n-C16:1) | H2O + 1,2-dihexadec-9-enoyl-sn-glycerol 3-phosphate → 1,2-Diacyl-sn-glycerol (dihexadec-9-enoyl, n-C16:1) + Phosphate | cytosol | - | ECO26_1844 | -
diacylglycerol kinase (n-C16:1) | 1,2-Diacyl-sn-glycerol (dihexadec-9-enoyl, n-C16:1) + ATP → ADP + H+ + 1,2-dihexadec-9-enoyl-sn-glycerol 3-phosphate | cytosol | - | ECO26_5158 | -
Phosphatidylglycerol synthase (n-C16:1) | CDP-1,2-dihexadec-9-enoylglycerol + Glycerol 3-phosphate → CMP + H+ + Phosphatidylglycerophosphate (dihexadec-9-enoyl, n-C16:1) | cytosol | 2.7.8.5 | ECO26_2804 | -
phosphatidylglycerol phosphate phosphatase (n-C16:1) | H2O + Phosphatidylglycerophosphate (dihexadec-9-enoyl, n-C16:1) → Phosphatidylglycerol (dihexadec-9-enoyl, n-C16:1) + Phosphate | cytosol | 3.1.3.27 | ECO26_1844 or ECO26_0450 | -
cyclopropane fatty acid synthase (Phosphatidylglycerol, n-C16:0) | 2 S-Adenosyl-L-methionine + Phosphatidylglycerol (dihexadec-9-enoyl, n-C16:1) → 2 S-Adenosyl-L-homocysteine + cyclopropane phosphatidylglycerol (dihexadec-9,10-cyclo-anoyl, n-C16:0 cyclo) + 2 H+ | cytosol | 2.1.1.79 | ECO26_2391 | -
Lysophospholipase L2 (acyltransferase, 2-acyl-glycerophosphoethanolamine, n-C16:1) | 2-Acyl-sn-glycero-3-phosphoethanolamine (n-C16:1) + Phosphatidylglycerol (dihexadec-9-enoyl, n-C16:1) → acyl phosphatidylglycerol (n-C16:1) + sn-Glycero-3-phosphoethanolamine | cytosol | - | ECO26_4760 | -
Lysophospholipase L2 (acyltransferase, 2-acyl-glycerophosphoglycerol, n-C16:1) | 2-Acyl-sn-glycero-3-phosphoglycerol (n-C16:1) + Phosphatidylglycerol (dihexadec-9-enoyl, n-C16:1) → acyl phosphatidylglycerol (n-C16:1) + Glycerophosphoglycerol | cytosol | - | ECO26_4760 | -
Phosphatidylserine syntase (n-C16:1) | CDP-1,2-dihexadec-9-enoylglycerol + L-Serine → CMP + H+ + phosphatidylserine (dihexadec-9-enoyl, n-C16:1) | cytosol | 2.7.8.8 | ECO26_3632 | -
Phosphatidylserine decarboxylase (n-C16:1) | H+ + phosphatidylserine (dihexadec-9-enoyl, n-C16:1) → CO2 + phosphatidylethanolamine (dihexadec-9enoyl, n-C16:1) | cytosol | 4.1.1.65 | ECO26_5329 | -
cyclopropane fatty acid synthase (Phosphatidylethanolamine, n-C16:0) | 2 S-Adenosyl-L-methionine + phosphatidylethanolamine (dihexadec-9enoyl, n-C16:1) → 2 S-Adenosyl-L-homocysteine + cyclopropane phosphatidylethanolamine (dihexadec-9,10-cyclo-anoyl, n-C16:0 cyclo) + 2 H+ | cytosol | 2.1.1.79 | ECO26_2391 | -
acyl-phosphate:glycerol-3-phosphate acyltransferase (C18:0) | Glycerol 3-phosphate + Octadecanoyl-phosphate (n-C18:0) → 1-octadecanoyl-sn-glycerol 3-phosphate + H+ + Phosphate | cytosol | - | ECO26_4161 | -
1-octadecanoyl-sn-glycerol 3-phosphate O-acyltransferase (n-C18:0) | 1-octadecanoyl-sn-glycerol 3-phosphate + Octadecanoyl-ACP (n-C18:0ACP) → acyl carrier protein + 1,2-dioctadecanoyl-sn-glycerol 3-phosphate | cytosol | 2.3.1.51 | ECO26_4122 | -
CDP-diacylglycerol synthetase (n-C18:0) | CTP + H+ + 1,2-dioctadecanoyl-sn-glycerol 3-phosphate → CDP-1,2-dioctadecanoylglycerol + Diphosphate | cytosol | 2.7.7.41 | ECO26_0177 | -
CDP-Diacylglycerol pyrophostatase (n-C18:0) | CDP-1,2-dioctadecanoylglycerol + H2O → CMP + 2 H+ + 1,2-dioctadecanoyl-sn-glycerol 3-phosphate | cytosol | 3.6.1.26 | ECO26_4667 | -
Phosphatidate phosphatase (n-C18:0) | H2O + 1,2-dioctadecanoyl-sn-glycerol 3-phosphate → 1,2-Diacyl-sn-glycerol (dioctadecanoyl, n-C18:0) + Phosphate | cytosol | - | ECO26_1844 | -
diacylglycerol kinase (n-C18:0) | 1,2-Diacyl-sn-glycerol (dioctadecanoyl, n-C18:0) + ATP → ADP + H+ + 1,2-dioctadecanoyl-sn-glycerol 3-phosphate | cytosol | - | ECO26_5158 | -
Phosphatidylglycerol synthase (n-C18:0) | CDP-1,2-dioctadecanoylglycerol + Glycerol 3-phosphate → CMP + H+ + Phosphatidylglycerophosphate (dioctadecanoyl, n-C18:0) | cytosol | 2.7.8.5 | ECO26_2804 | -
phosphatidylglycerol phosphate phosphatase (n-C18:0) | H2O + Phosphatidylglycerophosphate (dioctadecanoyl, n-C18:0) → Phosphatidylglycerol (dioctadecanoyl, n-C18:0) + Phosphate | cytosol | 3.1.3.27 | ECO26_0450 or ECO26_1844 | -
Lysophospholipase L2 (acyltransferase, 2-acyl-glycerophosphoethanolamine, n-C18:0) | 2-Acyl-sn-glycero-3-phosphoethanolamine (n-C18:0) + Phosphatidylglycerol (dioctadecanoyl, n-C18:0) → acyl phosphatidylglycerol (n-C18:0) + sn-Glycero-3-phosphoethanolamine | cytosol | - | ECO26_4760 | -
Lysophospholipase L2 (acyltransferase, 2-acyl-glycerophosphoglycerol, n-C18:0) | 2-Acyl-sn-glycero-3-phosphoglycerol (n-C18:0) + Phosphatidylglycerol (dioctadecanoyl, n-C18:0) → acyl phosphatidylglycerol (n-C18:0) + Glycerophosphoglycerol | cytosol | - | ECO26_4760 | -
Phosphatidylserine syntase (n-C18:0) | CDP-1,2-dioctadecanoylglycerol + L-Serine → CMP + H+ + phosphatidylserine (dioctadecanoyl, n-C18:0) | cytosol | 2.7.8.8 | ECO26_3632 | -
Phosphatidylserine decarboxylase (n-C18:0) | H+ + phosphatidylserine (dioctadecanoyl, n-C18:0) → CO2 + phosphatidylethanolamine (dioctadecanoyl, n-C18:0) | cytosol | 4.1.1.65 | ECO26_5329 | -
acyl-phosphate:glycerol-3-phosphate acyltransferase (C18:1) | Glycerol 3-phosphate + Octadecanoyl-phosphate (n-C18:1) → 1-octadec-11-enoyl-sn-glycerol 3-phosphate + H+ + Phosphate | cytosol | - | ECO26_4161 | -
1-octadec-7-enoyl-sn-glycerol 3-phosphate O-acyltransferase (n-C18:1) | 1-octadec-11-enoyl-sn-glycerol 3-phosphate + cis-octadec-11-enoyl-[acyl-carrier protein] (n-C18:1) → acyl carrier protein + 1,2-dioctadec-11-enoyl-sn-glycerol 3-phosphate | cytosol | 2.3.1.51 | ECO26_4122 | -
CDP-diacylglycerol synthetase (n-C18:1) | CTP + H+ + 1,2-dioctadec-11-enoyl-sn-glycerol 3-phosphate → CDP-1,2-dioctadec-11-enoylglycerol + Diphosphate | cytosol | 2.7.7.41 | ECO26_0177 | -
CDP-Diacylglycerol pyrophostatase (n-C18:1) | CDP-1,2-dioctadec-11-enoylglycerol + H2O → CMP + 2 H+ + 1,2-dioctadec-11-enoyl-sn-glycerol 3-phosphate | cytosol | 3.6.1.26 | ECO26_4667 | -
Phosphatidate phosphatase (n-C18:1) | H2O + 1,2-dioctadec-11-enoyl-sn-glycerol 3-phosphate → 1,2-Diacyl-sn-glycerol (dioctadec-11-enoyl, n-C18:1) + Phosphate | cytosol | - | ECO26_1844 | -
diacylglycerol kinase (n-C18:1) | 1,2-Diacyl-sn-glycerol (dioctadec-11-enoyl, n-C18:1) + ATP → ADP + H+ + 1,2-dioctadec-11-enoyl-sn-glycerol 3-phosphate | cytosol | - | ECO26_5158 | -
Phosphatidylglycerol synthase (n-C18:1) | CDP-1,2-dioctadec-11-enoylglycerol + Glycerol 3-phosphate → CMP + H+ + Phosphatidylglycerophosphate (dioctadec-11-enoyl, n-C18:1) | cytosol | 2.7.8.5 | ECO26_2804 | -
phosphatidylglycerol phosphate phosphatase (n-C18:1) | H2O + Phosphatidylglycerophosphate (dioctadec-11-enoyl, n-C18:1) → Phosphatidylglycerol (dioctadec-11-enoyl, n-C18:1) + Phosphate | cytosol | 3.1.3.27 | ECO26_1844 or ECO26_0450 | -
cyclopropane fatty acid synthase (Phosphatidylglycerol, n-C18:0) | 2 S-Adenosyl-L-methionine + Phosphatidylglycerol (dioctadec-11-enoyl, n-C18:1) → 2 S-Adenosyl-L-homocysteine + cyclopropane phosphatidylglycerol (dioctadec-11,12-cyclo-anoyl, n-C18:0 cyclo) + 2 H+ | cytosol | 2.1.1.79 | ECO26_2391 | -
Lysophospholipase L2 (acyltransferase, 2-acyl-glycerophosphoethanolamine, n-C18:1) | 2-Acyl-sn-glycero-3-phosphoethanolamine (n-C18:1) + Phosphatidylglycerol (dioctadec-11-enoyl, n-C18:1) → acyl phosphatidylglycerol (n-C18:1) + sn-Glycero-3-phosphoethanolamine | cytosol | - | ECO26_4760 | -
Lysophospholipase L2 (acyltransferase, 2-acyl-glycerophosphoglycerol, n-C18:1) | 2-Acyl-sn-glycero-3-phosphoglycerol (n-C18:1) + Phosphatidylglycerol (dioctadec-11-enoyl, n-C18:1) → acyl phosphatidylglycerol (n-C18:1) + Glycerophosphoglycerol | cytosol | - | ECO26_4760 | -
Phosphatidylserine syntase (n-C18:1) | CDP-1,2-dioctadec-11-enoylglycerol + L-Serine → CMP + H+ + phosphatidylserine (dioctadec-11-enoyl, n-C18:1) | cytosol | 2.7.8.8 | ECO26_3632 | -
Phosphatidylserine decarboxylase (n-C18:1) | H+ + phosphatidylserine (dioctadec-11-enoyl, n-C18:1) → CO2 + phosphatidylethanolamine (dioctadec-11-enoyl, n-C18:1) | cytosol | 4.1.1.65 | ECO26_5329 | -
cyclopropane fatty acid synthase (Phosphatidylethanolamine, n-C18:0) | 2 S-Adenosyl-L-methionine + phosphatidylethanolamine (dioctadec-11-enoyl, n-C18:1) → 2 S-Adenosyl-L-homocysteine + cyclopropane phosphatidylethanolamine (dioctadec-11,12-cyclo-anoyl, n-C18:0 cyclo) + 2 H+ | cytosol | 2.1.1.79 | ECO26_2391 | -
glycerol-3-phosphate acyltransferase (C12:0) | Dodecanoyl-ACP (n-C12:0ACP) + Glycerol 3-phosphate → 1-dodecanoyl-sn-glycerol 3-phosphate + acyl carrier protein | cytosol | 2.3.1.15 | ECO26_1427 and ECO26_5157 | -
glycerol-3-phosphate acyltransferase (C14:0) | Glycerol 3-phosphate + Myristoyl-ACP (n-C14:0ACP) → 1-tetradecanoyl-sn-glycerol 3-phosphate + acyl carrier protein | cytosol | 2.3.1.15 | ECO26_1427 and ECO26_5157 | -
glycerol-3-phosphate acyltransferase (C14:1) | Glycerol 3-phosphate + cis-tetradec-7-enoyl-[acyl-carrier protein] (n-C14:1) → 1-tetradec-7-enoyl-sn-glycerol 3-phosphate + acyl carrier protein | cytosol | 2.3.1.15 | ECO26_1427 and ECO26_5157 | -
glycerol-3-phosphate acyltransferase (C16:0) | Glycerol 3-phosphate + Palmitoyl-ACP (n-C16:0ACP) → 1-hexadecanoyl-sn-glycerol 3-phosphate + acyl carrier protein | cytosol | 2.3.1.15 | ECO26_1427 and ECO26_5157 | -
glycerol-3-phosphate acyltransferase (C16:1) | Glycerol 3-phosphate + cis-hexadec-9-enoyl-[acyl-carrier protein] (n-C16:1) → 1-hexadec-9-enoyl-sn-glycerol 3-phosphate + acyl carrier protein | cytosol | 2.3.1.15 | ECO26_1427 and ECO26_5157 | -
glycerol-3-phosphate acyltransferase (C18:0) | Glycerol 3-phosphate + Octadecanoyl-ACP (n-C18:0ACP) → 1-octadecanoyl-sn-glycerol 3-phosphate + acyl carrier protein | cytosol | 2.3.1.15 | ECO26_1427 and ECO26_5157 | -
glycerol-3-phosphate acyltransferase (C18:1) | Glycerol 3-phosphate + cis-octadec-11-enoyl-[acyl-carrier protein] (n-C18:1) → 1-octadec-11-enoyl-sn-glycerol 3-phosphate + acyl carrier protein | cytosol | 2.3.1.15 | ECO26_1427 and ECO26_5157 | -
Phosphatidylserine syntase (n-C14:0) | CDP-1,2-ditetradecanoylglycerol + L-Serine → CMP + H+ + phosphatidylserine (ditetradecanoyl, n-C14:0) | cytosol | - | ECO26_3632 | -
Phosphatidylserine decarboxylase (n-C14:0) | H+ + phosphatidylserine (ditetradecanoyl, n-C14:0) → CO2 + phosphatidylethanolamine (ditetradecanoyl, n-C14:0) | cytosol | - | ECO26_5329 | -
Lysophospholipase L2 (acyltransferase, 2-acyl-glycerophosphoglycerol, n-C12:0) | 2-Acyl-sn-glycero-3-phosphoglycerol (n-C12:0) + Phosphatidylglycerol (didodecanoyl, n-C12:0) → acyl phosphatidylglycerol (n-C12:0) + Glycerophosphoglycerol | cytosol | - | ECO26_4760 | -
Phosphatidylserine syntase (n-C12:0) | CDP-1,2-didodecanoylglycerol + L-Serine → CMP + H+ + phosphatidylserine (didodecanoyl, n-C12:0) | cytosol | 2.7.8.8 | ECO26_3632 | -
Phosphatidylserine decarboxylase (n-C12:0) | H+ + phosphatidylserine (didodecanoyl, n-C12:0) → CO2 + phosphatidylethanolamine (didodecanoyl, n-C12:0) | cytosol | 4.1.1.65 | ECO26_5329 | -
acylphosphatase (C12:0) | Dodecanoly-phosphate (n-C12:0) + H2O → Dodecanoate (n-C12:0) + 2 H+ + Phosphate | cytosol | - | ECO26_1095 | -
2-acyl-glycerophospho-ethanolamine acyltransferase (n-C12:0) | 2-Acyl-sn-glycero-3-phosphoethanolamine (n-C12:0) + ATP + Dodecanoate (n-C12:0) → AMP + phosphatidylethanolamine (didodecanoyl, n-C12:0) + Diphosphate | cytosol | - | ECO26_3909 | -
2-acyl-glycerophospho-glycerol acyltransferase (n-C12:0) | 2-Acyl-sn-glycero-3-phosphoglycerol (n-C12:0) + ATP + Dodecanoate (n-C12:0) → AMP + Phosphatidylglycerol (didodecanoyl, n-C12:0) + Diphosphate | cytosol | - | ECO26_3909 | -
acyl-(acyl carrier protein):phosphate acyltransferase (C14:0) | H+ + Myristoyl-ACP (n-C14:0ACP) + Phosphate → acyl carrier protein + Tetradecanoyl-phosphate (n-C14:0) | cytosol | - | ECO26_1427 and ECO26_1423 | -
acylphosphatase (C14:0) | H2O + Tetradecanoyl-phosphate (n-C14:0) → 2 H+ + Phosphate + tetradecanoate (n-C14:0) | cytosol | - | ECO26_1095 | -
2-acyl-glycerophospho-ethanolamine acyltransferase (n-C14:0) | 2-Acyl-sn-glycero-3-phosphoethanolamine (n-C14:0) + ATP + tetradecanoate (n-C14:0) → AMP + phosphatidylethanolamine (ditetradecanoyl, n-C14:0) + Diphosphate | cytosol | - | ECO26_3909 | -
2-acyl-glycerophospho-glycerol acyltransferase (n-C14:0) | 2-Acyl-sn-glycero-3-phosphoglycerol (n-C14:0) + ATP + tetradecanoate (n-C14:0) → AMP + Phosphatidylglycerol (ditetradecanoyl, n-C14:0) + Diphosphate | cytosol | - | ECO26_3909 | -
acyl-(acyl carrier protein):phosphate acyltransferase (C14:1) | H+ + Phosphate + cis-tetradec-7-enoyl-[acyl-carrier protein] (n-C14:1) → acyl carrier protein + Tetradecanoyl-phosphate (n-C14:1) | cytosol | - | ECO26_1427 and ECO26_1423 | -
acylphosphatase (C14:1) | H2O + Tetradecanoyl-phosphate (n-C14:1) → 2 H+ + Phosphate + tetradecenoate (n-C14:1) | cytosol | - | ECO26_1095 | -
2-acyl-glycerophospho-ethanolamine acyltransferase (n-C14:1) | 2-Acyl-sn-glycero-3-phosphoethanolamine (n-C14:1) + ATP + tetradecenoate (n-C14:1) → AMP + phosphatidylethanolamine (ditetradec-7-enoyl, n-C14:1) + Diphosphate | cytosol | - | ECO26_3909 | -
2-acyl-glycerophospho-glycerol acyltransferase (n-C14:1) | 2-Acyl-sn-glycero-3-phosphoglycerol (n-C14:1) + ATP + tetradecenoate (n-C14:1) → AMP + Phosphatidylglycerol (ditetradec-7-enoyl, n-C14:1) + Diphosphate | cytosol | - | ECO26_3909 | -
acyl-(acyl carrier protein):phosphate acyltransferase (C16:0) | H+ + Palmitoyl-ACP (n-C16:0ACP) + Phosphate → acyl carrier protein + Hexadecanoyl-phosphate (n-C16:0) | cytosol | - | ECO26_1427 and ECO26_1423 | -
acylphosphatase (C16:0) | H2O + Hexadecanoyl-phosphate (n-C16:0) → 2 H+ + Hexadecanoate (n-C16:0) + Phosphate | cytosol | - | ECO26_1095 | -
2-acyl-glycerophospho-ethanolamine acyltransferase (n-C16:0) | 2-Acyl-sn-glycero-3-phosphoethanolamine (n-C16:0) + ATP + Hexadecanoate (n-C16:0) → AMP + phosphatidylethanolamine (dihexadecanoyl, n-C16:0) + Diphosphate | cytosol | 2.3.1.40 | ECO26_3909 | -
2-acyl-glycerophospho-glycerol acyltransferase (n-C16:0) | 2-Acyl-sn-glycero-3-phosphoglycerol (n-C16:0) + ATP + Hexadecanoate (n-C16:0) → AMP + Phosphatidylglycerol (dihexadecanoyl, n-C16:0) + Diphosphate | cytosol | - | ECO26_3909 | -
acyl-(acyl carrier protein):phosphate acyltransferase (C16:1) | H+ + cis-hexadec-9-enoyl-[acyl-carrier protein] (n-C16:1) + Phosphate → acyl carrier protein + Hexadecanoyl-phosphate (n-C16:1) | cytosol | - | ECO26_1427 and ECO26_1423 | -
acylphosphatase (C16:1) | H2O + Hexadecanoyl-phosphate (n-C16:1) → 2 H+ + Hexadecenoate (n-C16:1) + Phosphate | cytosol | - | ECO26_1095 | -
2-acyl-glycerophospho-ethanolamine acyltransferase (n-C16:1) | 2-Acyl-sn-glycero-3-phosphoethanolamine (n-C16:1) + ATP + Hexadecenoate (n-C16:1) → AMP + phosphatidylethanolamine (dihexadec-9enoyl, n-C16:1) + Diphosphate | cytosol | - | ECO26_3909 | -
2-acyl-glycerophospho-glycerol acyltransferase (n-C16:1) | 2-Acyl-sn-glycero-3-phosphoglycerol (n-C16:1) + ATP + Hexadecenoate (n-C16:1) → AMP + Phosphatidylglycerol (dihexadec-9-enoyl, n-C16:1) + Diphosphate | cytosol | - | ECO26_3909 | -
acyl-(acyl carrier protein):phosphate acyltransferase (C18:0) | H+ + Octadecanoyl-ACP (n-C18:0ACP) + Phosphate → acyl carrier protein + Octadecanoyl-phosphate (n-C18:0) | cytosol | - | ECO26_1427 and ECO26_1423 | -
acylphosphatase (C18:0) | H2O + Octadecanoyl-phosphate (n-C18:0) → 2 H+ + octadecanoate (n-C18:0) + Phosphate | cytosol | - | ECO26_1095 | -
2-acyl-glycerophospho-ethanolamine acyltransferase (n-C18:0) | 2-Acyl-sn-glycero-3-phosphoethanolamine (n-C18:0) + ATP + octadecanoate (n-C18:0) → AMP + phosphatidylethanolamine (dioctadecanoyl, n-C18:0) + Diphosphate | cytosol | 2.3.1.40 | ECO26_3909 | -
2-acyl-glycerophospho-glycerol acyltransferase (n-C18:0) | 2-Acyl-sn-glycero-3-phosphoglycerol (n-C18:0) + ATP + octadecanoate (n-C18:0) → AMP + Phosphatidylglycerol (dioctadecanoyl, n-C18:0) + Diphosphate | cytosol | - | ECO26_3909 | -
acyl-(acyl carrier protein):phosphate acyltransferase (C18:1) | H+ + cis-octadec-11-enoyl-[acyl-carrier protein] (n-C18:1) + Phosphate → acyl carrier protein + Octadecanoyl-phosphate (n-C18:1) | cytosol | - | ECO26_1427 and ECO26_1423 | -
acylphosphatase (C18:1) | H2O + Octadecanoyl-phosphate (n-C18:1) → 2 H+ + octadecenoate (n-C18:1) + Phosphate | cytosol | - | ECO26_1095 | -
2-acyl-glycerophospho-ethanolamine acyltransferase (n-C18:1) | 2-Acyl-sn-glycero-3-phosphoethanolamine (n-C18:1) + ATP + octadecenoate (n-C18:1) → AMP + phosphatidylethanolamine (dioctadec-11-enoyl, n-C18:1) + Diphosphate | cytosol | - | ECO26_3909 | -
2-acyl-glycerophospho-glycerol acyltransferase (n-C18:1) | 2-Acyl-sn-glycero-3-phosphoglycerol (n-C18:1) + ATP + octadecenoate (n-C18:1) → AMP + Phosphatidylglycerol (dioctadec-11-enoyl, n-C18:1) + Diphosphate | cytosol | - | ECO26_3909 | -

Subsystem: Glycerophospholipid metabolism